One subsystem of SRR9206405.asm1 (Gibbons-Lab/2021_microbiome_course_data), a genome-scale metabolic model of an organism or community that the file does not name: 28 reactions and 29 genes.
The model file names no subsystems; reactions are grouped by the subsystem or pathway that their identifiers have in BiGG, VMH, KEGG or MetaCyc, so a group may be only a fragment of its pathway.

- L-Aspartate + GTP + IMP -> N6-(1,2-Dicarboxyethyl)-AMP + GDP + 2 H+ + Phosphate in the cytosol. Adenylosuccinate synthase (EC 6.3.4.4), encoded by k141_75_16.
- N6-(1,2-Dicarboxyethyl)-AMP <-> AMP + Fumarate in the cytosol. Adenylsuccinate lyase (EC 4.3.2.2), encoded by k141_77_87.
- (S)-2-[5-Amino-1-(5-phospho-D-ribosyl)imidazole-4-carboxamido]succinate <-> 5-Amino-1-(5-Phospho-D-ribosyl)imidazole-4-carboxamide + Fumarate in the cytosol. Adenylosuccinate lyase (EC 4.3.2.2), encoded by k141_77_87.
- 10-Formyltetrahydrofolate + 5-Amino-1-(5-Phospho-D-ribosyl)imidazole-4-carboxamide <-> 5-Formamido-1-(5-phospho-D-ribosyl)imidazole-4-carboxamide + 5,6,7,8-Tetrahydrofolate in the cytosol. Phosphoribosylaminoimidazolecarboxamide formyltransferase (EC 2.1.2.3), encoded by k141_22_281 or k141_68_17.
- H2O + IMP <-> 5-Formamido-1-(5-phospho-D-ribosyl)imidazole-4-carboxamide in the cytosol. IMP cyclohydrolase (EC 2.1.2.3, 3.5.4.10), encoded by k141_22_281 or k141_68_17.
- 10-Formyltetrahydrofolate + N1-(5-Phospho-D-ribosyl)glycinamide <-> N2-Formyl-N1-(5-phospho-D-ribosyl)glycinamide + H+ + 5,6,7,8-Tetrahydrofolate in the cytosol. Phosphoribosylglycinamide formyltransferase (EC 2.1.2.2), encoded by k141_22_126 or k141_35_99 or k141_51_39 or k141_8_115.
- ATP + N2-Formyl-N1-(5-phospho-D-ribosyl)glycinamide + L-Glutamine + H2O -> ADP + 2-(Formamido)-N1-(5-phospho-D-ribosyl)acetamidine + L-Glutamate + 2 H+ + Phosphate in the cytosol. Phosphoribosylformylglycinamidine synthase (EC 6.3.5.3), encoded by k141_76_73.
- ATP + 2-(Formamido)-N1-(5-phospho-D-ribosyl)acetamidine -> ADP + 5-amino-1-(5-phospho-D-ribosyl)imidazole + H+ + Phosphate in the cytosol. Phosphoribosylaminoimidazole synthase (EC 6.3.3.1), encoded by k141_8_115.
- 5-amino-1-(5-phospho-D-ribosyl)imidazole + ATP + Bicarbonate -> 5-phosphoribosyl-5-carboxyaminoimidazole + ADP + H+ + Phosphate in the cytosol. Phosphoribosylaminoimidazole carboxylase (EC 6.3.4.18), encoded by k141_22_126 or k141_54_91.
- 5-amino-1-(5-phospho-D-ribosyl)imidazole-4-carboxylate <-> 5-phosphoribosyl-5-carboxyaminoimidazole in the cytosol. Phosphoribosylaminoimidazole carboxylase (mutase rxn) (EC 5.4.99.18), encoded by k141_54_91.
- (S)-Dihydroorotate + Fumarate -> Orotate + Succinate in the cytosol. Fumarate dependent DHORD (EC 1.3.98.1), encoded by k141_51_11 or k141_64_51.
- Orotidine 5'-phosphate + Diphosphate <-> Orotate + 5-Phospho-alpha-D-ribose 1-diphosphate in the cytosol. Orotate phosphoribosyltransferase (EC 2.4.2.10), encoded by k141_71_99.
- L-Glutamine + H2O + 5-Phospho-alpha-D-ribose 1-diphosphate -> L-Glutamate + Diphosphate + 5-Phospho-beta-D-ribosylamine in the cytosol. Glutamine phosphoribosyldiphosphate amidotransferase (EC 2.4.2.14), encoded by k141_34_8 or k141_39_75.
- ATP + Glycine + 5-Phospho-beta-D-ribosylamine <-> ADP + N1-(5-Phospho-D-ribosyl)glycinamide + H+ + Phosphate in the cytosol. Phosphoribosylglycinamide synthase (EC 6.3.4.13), encoded by k141_8_115.
- ATP + Formate + N1-(5-Phospho-D-ribosyl)glycinamide -> ADP + N2-Formyl-N1-(5-phospho-D-ribosyl)glycinamide + H+ + Phosphate in the cytosol. GAR transformylase-T (EC 2.1.2.-), encoded by k141_22_126 or k141_35_99.
- L-Aspartate + Carbamoyl phosphate -> N-Carbamoyl-L-aspartate + H+ + Phosphate in the cytosol. Aspartate carbamoyltransferase (EC 2.1.3.2), encoded by k141_39_77 or k141_44_158 or (k141_43_248 and k141_44_158).
- (S)-Dihydroorotate + H2O <-> N-Carbamoyl-L-aspartate + H+ in the cytosol. Dihydroorotase (EC 3.5.2.3), encoded by k141_39_77 or k141_43_248.
- ATP + L-Glutamine + H2O + UTP -> ADP + CTP + L-Glutamate + 2 H+ + Phosphate in the cytosol. CTP synthase (glutamine) (EC 6.3.4.2), encoded by k141_9_70.
- (S)-Dihydroorotate + Ubiquinone-8 -> Orotate + Ubiquinol-8 in the cytosol. Dihydoorotic acid dehydrogenase (quinone8), encoded by (k141_51_11 and k141_64_50) or (k141_64_50 and k141_64_51).
- (S)-Dihydroorotate + Menaquinone 8 -> Menaquinol 8 + Orotate in the cytosol. Dihydroorotic acid (menaquinone-8), encoded by k141_64_50 and k141_64_51.
- (S)-Dihydroorotate + O2 -> Hydrogen peroxide + Orotate in the cytosol. Dihydoorotic acid dehydrogenase  irreversible (EC 1.3.99.11), encoded by k141_64_50 and k141_64_51.
- H2O + IMP + Nicotinamide adenine dinucleotide -> H+ + Nicotinamide adenine dinucleotide - reduced + Xanthosine 5'-phosphate in the cytosol. IMP dehydrogenase (EC 1.1.1.205), encoded by k141_33_75 or k141_77_17.
- ATP + Ammonium + Xanthosine 5'-phosphate -> AMP + GMP + 2 H+ + Diphosphate in the cytosol. GMP synthase (EC 6.3.5.2), encoded by k141_20_88.
- DATP + GMP <-> DADP + GDP in the cytosol. Guanylate kinase  GMPdATP (EC 2.7.4.8), encoded by k141_14_109.
- ATP + L-Glutamine + H2O + Xanthosine 5'-phosphate -> AMP + L-Glutamate + GMP + 2 H+ + Diphosphate in the cytosol. GMP synthase (EC 6.3.5.2), encoded by k141_20_88.
- H+ + Orotidine 5'-phosphate -> CO2 + UMP in the cytosol. Orotidine-5'-phosphate decarboxylase (EC 4.1.1.23), encoded by k141_20_47.
- 5-amino-1-(5-phospho-D-ribosyl)imidazole-4-carboxylate + L-Aspartate + ATP -> (S)-2-[5-Amino-1-(5-phospho-D-ribosyl)imidazole-4-carboxamido]succinate + ADP + H+ + Phosphate in the cytosol. Phosphoribosylaminoimidazolesuccinocarboxamide synthase (EC 6.3.2.6), encoded by k141_20_55.
- Alpha-D-Ribose 5-phosphate + Uracil <-> H2O + Pseudouridine 5 phosphate in the cytosol. YUMP synthetase, encoded by k141_8_85 or (k141_71_77 and k141_77_88).

Subsystem: Purine and Pyrimidine Biosynthesis